Transport, Inner Membrane in an organism or community that the file does not name (part 1 of 2)
Subsystem of SRR9274972.asm1 (Gibbons-Lab/2021_microbiome_course_data), a genome-scale metabolic model of an organism or community that the file does not name. It holds 183 reactions and 102 genes.
The model file names no subsystems; reactions are grouped by the subsystem or pathway that their identifiers have in BiGG, VMH, KEGG or MetaCyc, so a group may be only a fragment of its pathway.

1. 1,2 diacylglycerol transport via flipping (periplasm to cytoplasm, n-C14:0) (12DGR140tipp)
   1,2-Diacyl-sn-glycerol (ditetradecanoyl, n-C14:0) [periplasm] → 1,2-Diacyl-sn-glycerol (ditetradecanoyl, n-C14:0) [cytosol]

2. 1,2 diacylglycerol transport via flipping (periplasm to cytoplasm, n-C14:1) (12DGR141tipp)
   1,2-Diacyl-sn-glycerol (ditetradec-7-enoyl, n-C14:1) [periplasm] → 1,2-Diacyl-sn-glycerol (ditetradec-7-enoyl, n-C14:1) [cytosol]

3. 1,2 diacylglycerol transport via flipping (periplasm to cytoplasm, n-C16:0) (12DGR160tipp)
   1,2-Diacyl-sn-glycerol (dihexadecanoyl, n-C16:0) [periplasm] → 1,2-Diacyl-sn-glycerol (dihexadecanoyl, n-C16:0) [cytosol]

4. 1,2 diacylglycerol transport via flipping (periplasm to cytoplasm, n-C16:1) (12DGR161tipp)
   1,2-Diacyl-sn-glycerol (dihexadec-9-enoyl, n-C16:1) [periplasm] → 1,2-Diacyl-sn-glycerol (dihexadec-9-enoyl, n-C16:1) [cytosol]

5. 1,2 diacylglycerol transport via flipping (periplasm to cytoplasm, n-C18:0) (12DGR180tipp)
   1,2-Diacyl-sn-glycerol (dioctadecanoyl, n-C18:0) [periplasm] → 1,2-Diacyl-sn-glycerol (dioctadecanoyl, n-C18:0) [cytosol]

6. 1,2 diacylglycerol transport via flipping (periplasm to cytoplasm, n-C18:1) (12DGR181tipp)
   1,2-Diacyl-sn-glycerol (dioctadec-11-enoyl, n-C18:1) [periplasm] → 1,2-Diacyl-sn-glycerol (dioctadec-11-enoyl, n-C18:1) [cytosol]

7. (R)-Propane-1,2-diol facilitated transport (periplasm) (12PPDRtpp)
   (R)-Propane-1,2-diol [periplasm] ⇌ (R)-Propane-1,2-diol [cytosol]
   Genes: k141_26_73

8. 2 5 diketo D gluconate transport via proton symport  reversible  periplasm (25DKGLCNt2rpp)
   2,5-diketo-D-gluconate [periplasm] + H+ [periplasm] → 2,5-diketo-D-gluconate [cytosol] + H+ [cytosol]

9. 2-Acyl-sn-glycero-3-phosphoethanolamine (n-C12:0) transporter via facilitated diffusion (periplasm) (2AGPE120tipp)
   2-Acyl-sn-glycero-3-phosphoethanolamine (n-C12:0) [periplasm] → 2-Acyl-sn-glycero-3-phosphoethanolamine (n-C12:0) [cytosol]

10. 2-Acyl-sn-glycero-3-phosphoethanolamine (n-C14:0) transporter via facilitated diffusion (periplasm) (2AGPE140tipp)
   2-Acyl-sn-glycero-3-phosphoethanolamine (n-C14:0) [periplasm] → 2-Acyl-sn-glycero-3-phosphoethanolamine (n-C14:0) [cytosol]

11. 2-Acyl-sn-glycero-3-phosphoethanolamine (n-C14:1) transporter via facilitated diffusion (periplasm) (2AGPE141tipp)
   2-Acyl-sn-glycero-3-phosphoethanolamine (n-C14:1) [periplasm] → 2-Acyl-sn-glycero-3-phosphoethanolamine (n-C14:1) [cytosol]

12. 2-Acyl-sn-glycero-3-phosphoethanolamine (n-C16:0) transporter via facilitated diffusion (periplasm) (2AGPE160tipp)
   2-Acyl-sn-glycero-3-phosphoethanolamine (n-C16:0) [periplasm] → 2-Acyl-sn-glycero-3-phosphoethanolamine (n-C16:0) [cytosol]

13. 2-Acyl-sn-glycero-3-phosphoethanolamine (n-C16:1) transporter via facilitated diffusion (periplasm) (2AGPE161tipp)
   2-Acyl-sn-glycero-3-phosphoethanolamine (n-C16:1) [periplasm] → 2-Acyl-sn-glycero-3-phosphoethanolamine (n-C16:1) [cytosol]

14. 2-Acyl-sn-glycero-3-phosphoethanolamine (n-C18:0) transporter via facilitated diffusion (periplasm) (2AGPE180tipp)
   2-Acyl-sn-glycero-3-phosphoethanolamine (n-C18:0) [periplasm] → 2-Acyl-sn-glycero-3-phosphoethanolamine (n-C18:0) [cytosol]

15. 2-Acyl-sn-glycero-3-phosphoethanolamine (n-C18:1) transporter via facilitated diffusion (periplasm) (2AGPE181tipp)
   2-Acyl-sn-glycero-3-phosphoethanolamine (n-C18:1) [periplasm] → 2-Acyl-sn-glycero-3-phosphoethanolamine (n-C18:1) [cytosol]

16. 2-Acyl-sn-glycero-3-phosphoglycerol (n-C12:0) transporter via facilitated diffusion (periplasm) (2AGPG120tipp)
   2-Acyl-sn-glycero-3-phosphoglycerol (n-C12:0) [periplasm] → 2-Acyl-sn-glycero-3-phosphoglycerol (n-C12:0) [cytosol]

17. 2-Acyl-sn-glycero-3-phosphoglycerol (n-C14:0) transporter via facilitated diffusion (periplasm) (2AGPG140tipp)
   2-Acyl-sn-glycero-3-phosphoglycerol (n-C14:0) [periplasm] → 2-Acyl-sn-glycero-3-phosphoglycerol (n-C14:0) [cytosol]

18. 2-Acyl-sn-glycero-3-phosphoglycerol (n-C14:1) transporter via facilitated diffusion (periplasm) (2AGPG141tipp)
   2-Acyl-sn-glycero-3-phosphoglycerol (n-C14:1) [periplasm] → 2-Acyl-sn-glycero-3-phosphoglycerol (n-C14:1) [cytosol]

19. 2-Acyl-sn-glycero-3-phosphoglycerol (n-C16:0) transporter via facilitated diffusion (periplasm) (2AGPG160tipp)
   2-Acyl-sn-glycero-3-phosphoglycerol (n-C16:0) [periplasm] → 2-Acyl-sn-glycero-3-phosphoglycerol (n-C16:0) [cytosol]

20. 2-Acyl-sn-glycero-3-phosphoglycerol (n-C16:1) transporter via facilitated diffusion (periplasm) (2AGPG161tipp)
   2-Acyl-sn-glycero-3-phosphoglycerol (n-C16:1) [periplasm] → 2-Acyl-sn-glycero-3-phosphoglycerol (n-C16:1) [cytosol]

21. 2-Acyl-sn-glycero-3-phosphoglycerol (n-C18:0) transporter via facilitated diffusion (periplasm) (2AGPG180tipp)
   2-Acyl-sn-glycero-3-phosphoglycerol (n-C18:0) [periplasm] → 2-Acyl-sn-glycero-3-phosphoglycerol (n-C18:0) [cytosol]

22. 2-Acyl-sn-glycero-3-phosphoglycerol (n-C18:1) transporter via facilitated diffusion (periplasm) (2AGPG181tipp)
   2-Acyl-sn-glycero-3-phosphoglycerol (n-C18:1) [periplasm] → 2-Acyl-sn-glycero-3-phosphoglycerol (n-C18:1) [cytosol]

23. 5-Dehydro-D-gluconate transport via proton symport, reversible (periplasm) (5DGLCNt2rpp)
   5-Dehydro-D-gluconate [periplasm] + H+ [periplasm] → 5-Dehydro-D-gluconate [cytosol] + H+ [cytosol]
   Genes: k141_28_24 or k141_28_259

24. 4-aminobutyrate transport in via proton symport (periplasm) (ABUTt2pp)
   4-Aminobutanoate [periplasm] + H+ [periplasm] → 4-Aminobutanoate [cytosol] + H+ [cytosol]
   Genes: k141_29_15

25. N-Acetyl-D-glucosamine transport via PEP:Pyr PTS  (periplasm) (ACGAptspp)
   N-Acetyl-D-glucosamine [periplasm] + Phosphoenolpyruvate [cytosol] → N-Acetyl-D-glucosamine 6-phosphate [cytosol] + Pyruvate [cytosol]
   Genes: k141_12_269 or k141_28_227 or k141_28_56 or (k141_12_269 and k141_28_56)

26. Adenine transport via proton symport (reversible) (periplasm) (ADEt2rpp)
   Adenine [periplasm] + H+ [periplasm] → Adenine [cytosol] + H+ [cytosol]
   Genes: k141_14_80 or k141_28_344 or k141_28_357

27. Adenosine transport in via proton symport (periplasm) (ADNt2pp)
   Adenosine [periplasm] + H+ [periplasm] → Adenosine [cytosol] + H+ [cytosol]

28. D-alanyl-D-alanine (DalaDala) transport via ABC system (periplasm) (ALAALAabcpp)
   D-Alanyl-D-alanine [periplasm] + ATP [cytosol] + H2O [cytosol] → ADP [cytosol] + D-Alanyl-D-alanine [cytosol] + H+ [cytosol] + Phosphate [cytosol]
   Genes: (k141_12_147 and k141_12_148 and k141_12_149 and k141_15_182) or (k141_12_147 and k141_12_148 and k141_15_180 and k141_15_214) or (k141_12_148 and k141_12_149 and k141_15_182 and k141_15_214) or (k141_12_151 and k141_15_179 and k141_15_180 and k141_15_214) or (k141_12_147 and k141_12_148 and k141_12_149 and k141_15_182 and k141_15_214) or (k141_12_147 and k141_12_148 and k141_12_151 and k141_15_180 and k141_15_214) or (k141_12_149 and k141_12_151 and k141_15_179 and k141_15_212 and k141_15_214) or (k141_12_151 and k141_15_179 and k141_15_180 and k141_15_212 and k141_15_214)

29. L-aspartate transport via ABC system (periplasm) (ASPabcpp), EC 3.6.3.21
   L-Aspartate [periplasm] + ATP [cytosol] + H2O [cytosol] → ADP [cytosol] + L-Aspartate [cytosol] + H+ [cytosol] + Phosphate [cytosol]
   Genes: (k141_12_130 and k141_12_52) or (k141_12_50 and k141_12_52) or (k141_12_129 and k141_12_50 and k141_12_52)

30. Beta-alanine transport in via proton symport (periplasm) (BALAt2pp)
   Beta-Alanine [periplasm] + H+ [periplasm] → Beta-Alanine [cytosol] + H+ [cytosol]
   Genes: k141_28_135 or k141_28_148

31. Calcium transport via ABC system (periplasm) (CA2abcpp), EC 3.6.3.8
   ATP [cytosol] + Calcium [periplasm] + H2O [cytosol] → ADP [cytosol] + Calcium [cytosol] + H+ [cytosol] + Phosphate [cytosol]
   Genes: k141_15_173 or k141_9_13

32. Cellobiose transport via PEPPyr PTS (CELBpts)
   Cellobiose [extracellular space] + Phosphoenolpyruvate [cytosol] → 6-Phospho-beta-D-glucosyl-(1,4)-D-glucose [cytosol] + Pyruvate [cytosol]
   Genes: k141_28_227 or k141_28_56

33. L-Cysteinylglycine (Cys-Gly) transport via ABC system (periplasm) (CGLYabcpp)
   ATP [cytosol] + Cys Gly [periplasm] + H2O [cytosol] → ADP [cytosol] + Cys Gly [cytosol] + H+ [cytosol] + Phosphate [cytosol]
   Genes: (k141_12_147 and k141_12_148 and k141_15_180 and k141_15_214) or (k141_12_151 and k141_15_179 and k141_15_180 and k141_15_214) or (k141_12_147 and k141_12_148 and k141_12_151 and k141_15_180 and k141_15_214) or (k141_12_149 and k141_12_151 and k141_15_179 and k141_15_212 and k141_15_214) or (k141_12_151 and k141_15_179 and k141_15_180 and k141_15_212 and k141_15_214)

34. Choline transport via ABC system (periplasm) (CHLabcpp)
   ATP [cytosol] + Choline [periplasm] + H2O [cytosol] → ADP [cytosol] + Choline [cytosol] + H+ [cytosol] + Phosphate [cytosol]
   Genes: k141_12_166 or k141_14_145

35. CO2 transporter via diffusion (periplasm) (CO2tpp)
   CO2 [periplasm] ⇌ CO2 [cytosol]
   Genes: none (spontaneous)

36. Copper transport via ABC system (periplasm) (CUabcpp), EC 3.6.3.4
   ATP [cytosol] + Copper [periplasm] + H2O [cytosol] → ADP [cytosol] + Copper [cytosol] + H+ [cytosol] + Phosphate [cytosol]
   Genes: k141_14_59 or k141_21_13

37. Cytidine transport in via proton symport (periplasm) (CYTDt2pp)
   Cytidine [periplasm] + H+ [periplasm] → Cytidine [cytosol] + H+ [cytosol]

38. Co transport via diffusion (periplasm to cytosol) (Cotpp)
   Carbon monoxide [periplasm] ⇌ Carbon monoxide [cytosol]
   Genes: none (spontaneous)

39. D-alanine transport via ABC peptide transporter (DALAabcpp)
   D-Alanine [periplasm] + ATP [cytosol] + H2O [cytosol] → ADP [cytosol] + D-Alanine [cytosol] + H+ [cytosol] + Phosphate [cytosol]
   Genes: k141_12_185 and k141_12_186 and k141_12_187 and k141_12_188

40. D-alanine transport in via proton symport (periplasm) (DALAt2pp)
   D-Alanine [periplasm] + H+ [periplasm] → D-Alanine [cytosol] + H+ [cytosol]
   Genes: k141_28_135 or k141_28_148

41. D-serine transport in via proton symport (periplasm) (DSERt2pp)
   H+ [periplasm] + D-Serine [periplasm] → H+ [cytosol] + D-Serine [cytosol]
   Genes: k141_28_135 or k141_28_148

42. Ethanolamine transport in via proton symport (ETHAt2pp)
   Ethanolamine [periplasm] + H+ [periplasm] → Ethanolamine [cytosol] + H+ [cytosol]
   Genes: k141_12_140

43. Formaldehyde transport via diffusion (periplasm) (FALDtpp)
   Formaldehyde [periplasm] ⇌ Formaldehyde [cytosol]
   Genes: none (spontaneous)

44. Iron (II) transport via ABC system (GTP) (periplasm) (FE2Gabcpp)
   Fe2+ [periplasm] + GTP [cytosol] + H2O [cytosol] → Fe2+ [cytosol] + GDP [cytosol] + H+ [cytosol] + Phosphate [cytosol]
   Genes: k141_12_9

45. Iron (III) transport via ABC system (GTP) (periplasm) (FE3Gabcpp)
   Iron (Fe3+) [periplasm] + GTP [cytosol] + H2O [cytosol] → Iron (Fe3+) [cytosol] + GDP [cytosol] + H+ [cytosol] + Phosphate [cytosol]
   Genes: k141_12_9

46. Enterochelin transport2 via ABC system periplasm (FEENTER2tpp)
   ATP [cytosol] + Enterochelin [cytosol] + H2O [cytosol] → ADP [cytosol] + Enterochelin [periplasm] + H+ [cytosol] + Phosphate [cytosol]
   Genes: k141_24_14

47. Fructose transport via PEP:Pyr PTS (f6p generating) (periplasm) (FRUpts2pp)
   D-Fructose [periplasm] + Phosphoenolpyruvate [cytosol] → D-Fructose 6-phosphate [cytosol] + Pyruvate [cytosol]
   Genes: k141_28_227 or k141_28_56

48. D-fructose transport via PEP:Pyr PTS (periplasm) (FRUptspp)
   D-Fructose [periplasm] + Phosphoenolpyruvate [cytosol] → D-Fructose 1-phosphate [cytosol] + Pyruvate [cytosol]
   Genes: k141_28_227 or k141_28_56

49. Sn-glycerol-3-phosphoethanolamine transport via ABC system (periplasm) (G3PEabcpp)
   ATP [cytosol] + Sn-Glycero-3-phosphoethanolamine [periplasm] + H2O [cytosol] → ADP [cytosol] + Sn-Glycero-3-phosphoethanolamine [cytosol] + H+ [cytosol] + Phosphate [cytosol]
   Genes: (k141_9_22 and k141_9_50) or (k141_9_22 and k141_9_51)

50. Sn-glycerol-3-phosphoglycerol transport via ABC system (periplasm) (G3PGabcpp)
   ATP [cytosol] + Glycerophosphoglycerol [periplasm] + H2O [cytosol] → ADP [cytosol] + Glycerophosphoglycerol [cytosol] + H+ [cytosol] + Phosphate [cytosol]
   Genes: (k141_9_22 and k141_9_50) or (k141_9_22 and k141_9_51)

51. D-galactose transport via ABC system (periplasm) (GALabcpp), EC 3.6.3.17
   ATP [cytosol] + D-Galactose [periplasm] + H2O [cytosol] → ADP [cytosol] + D-Galactose [cytosol] + H+ [cytosol] + Phosphate [cytosol]
   Genes: k141_12_41 or (k141_12_39 and k141_12_40 and k141_12_42) or (k141_12_39 and k141_12_40 and k141_12_41 and k141_12_42)

52. D-galactose transport in via proton symport (periplasm) (GALt2pp)
   D-Galactose [periplasm] + H+ [periplasm] → D-Galactose [cytosol] + H+ [cytosol]
   Genes: k141_24_16

53. D-gluconate transport via proton symport, reversible (periplasm) (GLCNt2rpp)
   D-Gluconate [periplasm] + H+ [periplasm] → D-Gluconate [cytosol] + H+ [cytosol]
   Genes: k141_28_24 or k141_28_259

54. D-glucose transport via ABC system (periplasm) (GLCabcpp), EC 3.6.3.17
   ATP [cytosol] + D-Glucose [periplasm] + H2O [cytosol] → ADP [cytosol] + D-Glucose [cytosol] + H+ [cytosol] + Phosphate [cytosol]
   Genes: k141_12_41 or (k141_12_210 and k141_28_215 and k141_9_22)

55. D-glucose transport via PEP:Pyr PTS (periplasm) (GLCptspp)
   D-Glucose [periplasm] + Phosphoenolpyruvate [cytosol] → D-Glucose 6-phosphate [cytosol] + Pyruvate [cytosol]
   Genes: k141_28_227 or k141_28_56

56. D-glucose transport in via proton symport (periplasm) (GLCt2pp)
   D-Glucose [periplasm] + H+ [periplasm] → D-Glucose [cytosol] + H+ [cytosol]
   Genes: k141_24_16

57. L-glutamine transport via ABC system (periplasm) (GLNabcpp), EC 3.6.3.21
   ATP [cytosol] + L-Glutamine [periplasm] + H2O [cytosol] → ADP [cytosol] + L-Glutamine [cytosol] + H+ [cytosol] + Phosphate [cytosol]
   Genes: (k141_12_158 and k141_12_54) or (k141_12_52 and k141_12_54)

58. Glutarate reversible transport via symport  periplasm (GLUTARt2rpp)
   Glutarate [periplasm] + H+ [periplasm] → Glutarate [cytosol] + H+ [cytosol]

59. L-glutamate transport via ABC system (periplasm) (GLUabcpp), EC 3.6.3.21
   ATP [cytosol] + L-Glutamate [periplasm] + H2O [cytosol] → ADP [cytosol] + L-Glutamate [cytosol] + H+ [cytosol] + Phosphate [cytosol]
   Genes: (k141_12_130 and k141_12_52) or (k141_12_50 and k141_12_52) or (k141_12_129 and k141_12_50 and k141_12_52)

60. Sn-Glycerol 3-phosphate transport via ABC system (periplasm) (GLYC3Pabcpp), EC 3.6.3.20
   ATP [cytosol] + Glycerol 3-phosphate [periplasm] + H2O [cytosol] → ADP [cytosol] + Glycerol 3-phosphate [cytosol] + H+ [cytosol] + Phosphate [cytosol]
   Genes: (k141_9_22 and k141_9_50) or (k141_9_22 and k141_9_51)

61. Glycerol transport via channel (periplasm) (GLYCtpp)
   Glycerol [cytosol] ⇌ Glycerol [periplasm]
   Genes: k141_26_73 (can also be spontaneous)

62. Guanine transport in via proton symport (periplasm) (GUAt2pp)
   Guanine [periplasm] + H+ [periplasm] → Guanine [cytosol] + H+ [cytosol]
   Genes: k141_14_80 or k141_28_344

63. Guanine transport via diffusion (periplasm) (GUAtpp)
   Guanine [periplasm] ⇌ Guanine [cytosol]
   Genes: k141_28_344 or k141_28_357

64. H2O transport via diffusion (periplasm) (H2Otpp)
   H2O [periplasm] ⇌ H2O [cytosol]
   Genes: k141_14_205 (can also be spontaneous)

65. Mercury  Hg2  transport via diffusion  periplasm to cytoplasm (HG2tppi)
   Mercury charged 2 [periplasm] → Mercury charged 2 [cytosol]

66. L-histidine transport via ABC system (periplasm) (HISabcpp), EC 3.6.3.21
   ATP [cytosol] + H2O [cytosol] + L-Histidine [periplasm] → ADP [cytosol] + H+ [cytosol] + L-Histidine [cytosol] + Phosphate [cytosol]
   Genes: (k141_12_158 and k141_12_160) or (k141_12_160 and k141_15_45) or (k141_12_49 and k141_14_85) or (k141_12_129 and k141_12_50 and k141_12_52) or (k141_12_158 and k141_12_160 and k141_12_49) or (k141_12_160 and k141_12_49 and k141_14_85) or (k141_12_185 and k141_12_186 and k141_12_187 and k141_12_188 and k141_12_189)

67. L-histidine reversible transport via proton symport (periplasm) (HISt2rpp)
   H+ [periplasm] + L-Histidine [periplasm] → H+ [cytosol] + L-Histidine [cytosol]
   Genes: k141_27_96 or k141_27_98

68. Hypoxanthine transport in via proton symport (periplasm) (HXANt2pp)
   H+ [periplasm] + Hypoxanthine [periplasm] → H+ [cytosol] + Hypoxanthine [cytosol]
   Genes: k141_28_344

69. Hypoxanthine transport (periplasm) (HYXNtpp)
   Hypoxanthine [periplasm] ⇌ Hypoxanthine [cytosol]
   Genes: k141_28_344 or k141_28_357

70. L-idonate transport via proton symport, reversible (periplasm) (IDONt2rpp), EC 3.6.3
   H+ [periplasm] + L-Idonate [periplasm] → H+ [cytosol] + L-Idonate [cytosol]
   Genes: k141_28_24 or k141_28_259

71. L-isoleucine transport via ABC system (periplasm) (ILEabcpp)
   ATP [cytosol] + H2O [cytosol] + L-Isoleucine [periplasm] → ADP [cytosol] + H+ [cytosol] + L-Isoleucine [cytosol] + Phosphate [cytosol]
   Genes: (k141_12_129 and k141_12_50 and k141_12_52) or (k141_12_185 and k141_12_186 and k141_12_187 and k141_12_188)

72. L-leucine transport via ABC system (periplasm) (LEUabcpp)
   ATP [cytosol] + H2O [cytosol] + L-Leucine [periplasm] → ADP [cytosol] + H+ [cytosol] + L-Leucine [cytosol] + Phosphate [cytosol]
   Genes: (k141_12_129 and k141_12_50 and k141_12_52) or (k141_12_185 and k141_12_186 and k141_12_187 and k141_12_188) or (k141_12_185 and k141_12_186 and k141_12_187 and k141_12_188 and k141_12_189)

73. Maltohexaose transport via ABC system (periplasm) (MALTHXabcpp)
   ATP [cytosol] + H2O [cytosol] + Maltohexaose [periplasm] → ADP [cytosol] + H+ [cytosol] + Maltohexaose [cytosol] + Phosphate [cytosol]
   Genes: (k141_9_22 and k141_9_51) or (k141_24_41 and k141_9_22 and k141_9_51)

74. Maltose transport via ABC system (periplasm) (MALTabcpp), EC 3.6.3.19
   ATP [cytosol] + H2O [cytosol] + Maltose [periplasm] → ADP [cytosol] + H+ [cytosol] + Maltose [cytosol] + Phosphate [cytosol]
   Genes: (k141_9_22 and k141_9_51) or (k141_24_41 and k141_9_22 and k141_9_51)

75. Maltose transport via PEP:Pyr PTS (periplasm) (MALTptspp)
   Maltose [periplasm] + Phosphoenolpyruvate [cytosol] → Maltose 6'-phosphate [cytosol] + Pyruvate [cytosol]
   Genes: k141_28_227 or k141_28_56

76. Methanol reversible transport via diffusion (periplasm) (MEOHtrpp)
   Methanol [periplasm] ⇌ Methanol [cytosol]
   Genes: none (spontaneous)

77. D-methionine transport via ABC system (periplasm) (METDabcpp)
   ATP [cytosol] + H2O [cytosol] + D-Methionine [periplasm] → ADP [cytosol] + H+ [cytosol] + D-Methionine [cytosol] + Phosphate [cytosol]
   Genes: (k141_15_114 and k141_15_115) or (k141_15_113 and k141_15_114 and k141_15_115)

78. L-methionine transport via ABC system (periplasm) (METabcpp)
   ATP [cytosol] + H2O [cytosol] + L-Methionine [periplasm] → ADP [cytosol] + H+ [cytosol] + L-Methionine [cytosol] + Phosphate [cytosol]
   Genes: (k141_15_114 and k141_15_115) or (k141_12_129 and k141_12_50 and k141_12_52) or (k141_15_113 and k141_15_114 and k141_15_115)

79. Magnesium transport in via proton symport (periplasm) (MGt2pp)
   H+ [periplasm] + Magnesium [periplasm] → H+ [cytosol] + Magnesium [cytosol]
   Genes: k141_6_3

80. S-methylmethionine permease (periplasm) (MMETt2pp)
   H+ [periplasm] + S-Methyl-L-methionine [periplasm] → H+ [cytosol] + S-Methyl-L-methionine [cytosol]
   Genes: k141_26_26

81. Ornithine transport via ABC system (periplasm) (ORNabcpp), EC 3.6.3.21
   ATP [cytosol] + H2O [cytosol] + Ornithine [periplasm] → ADP [cytosol] + H+ [cytosol] + Ornithine [cytosol] + Phosphate [cytosol]
   Genes: k141_12_158 or (k141_12_158 and k141_12_49) or (k141_12_49 and k141_14_85) or (k141_12_51 and k141_15_45) or (k141_12_158 and k141_12_159 and k141_12_51) or (k141_12_127 and k141_12_128 and k141_12_130 and k141_12_49)

82. Phosphatidate transport via ABC system (n-C12:0, periplasm) (PA120abcpp)
   ATP [cytosol] + H2O [cytosol] + 1,2-didodecanoyl-sn-glycerol 3-phosphate [cytosol] → ADP [cytosol] + H+ [cytosol] + 1,2-didodecanoyl-sn-glycerol 3-phosphate [periplasm] + Phosphate [cytosol]
   Genes: k141_24_13

83. Phosphatidate transport via ABC system (n-C14:0, periplasm) (PA140abcpp)
   ATP [cytosol] + H2O [cytosol] + 1,2-ditetradecanoyl-sn-glycerol 3-phosphate [cytosol] → ADP [cytosol] + H+ [cytosol] + 1,2-ditetradecanoyl-sn-glycerol 3-phosphate [periplasm] + Phosphate [cytosol]
   Genes: k141_24_13

84. Phosphatidate transport via ABC system (n-C14:1, periplasm) (PA141abcpp)
   ATP [cytosol] + H2O [cytosol] + 1,2-ditetradec-7-enoyl-sn-glycerol 3-phosphate [cytosol] → ADP [cytosol] + H+ [cytosol] + 1,2-ditetradec-7-enoyl-sn-glycerol 3-phosphate [periplasm] + Phosphate [cytosol]
   Genes: k141_24_13

85. Phosphatidate transport via ABC system (n-C16:0, periplasm) (PA160abcpp)
   ATP [cytosol] + H2O [cytosol] + 1,2-dihexadecanoyl-sn-glycerol 3-phosphate [cytosol] → ADP [cytosol] + H+ [cytosol] + 1,2-dihexadecanoyl-sn-glycerol 3-phosphate [periplasm] + Phosphate [cytosol]
   Genes: k141_24_13

86. Phosphatidate transport via ABC system (n-C16:1, periplasm) (PA161abcpp)
   ATP [cytosol] + H2O [cytosol] + 1,2-dihexadec-9-enoyl-sn-glycerol 3-phosphate [cytosol] → ADP [cytosol] + H+ [cytosol] + 1,2-dihexadec-9-enoyl-sn-glycerol 3-phosphate [periplasm] + Phosphate [cytosol]
   Genes: k141_24_13

87. Phosphatidate transport via ABC system (n-C18:1, periplasm) (PA181abcpp)
   ATP [cytosol] + H2O [cytosol] + 1,2-dioctadec-11-enoyl-sn-glycerol 3-phosphate [cytosol] → ADP [cytosol] + H+ [cytosol] + 1,2-dioctadec-11-enoyl-sn-glycerol 3-phosphate [periplasm] + Phosphate [cytosol]
   Genes: k141_24_13

88. Phosphatidylethanolamine transport via ABC system (n-C12:0, periplasm) (PE120abcpp)
   ATP [cytosol] + H2O [cytosol] + Phosphatidylethanolamine (didodecanoyl, n-C12:0) [cytosol] → ADP [cytosol] + H+ [cytosol] + Phosphatidylethanolamine (didodecanoyl, n-C12:0) [periplasm] + Phosphate [cytosol]
   Genes: k141_24_13

89. Phosphatidylethanolamine transport via ABC system (n-C14:0, periplasm) (PE140abcpp)
   ATP [cytosol] + H2O [cytosol] + Phosphatidylethanolamine (ditetradecanoyl, n-C14:0) [cytosol] → ADP [cytosol] + H+ [cytosol] + Phosphatidylethanolamine (ditetradecanoyl, n-C14:0) [periplasm] + Phosphate [cytosol]
   Genes: k141_24_13